One subsystem of iCN718 strain model 470.2673, a genome-scale metabolic model of Acinetobacter baumannii strain 470.2673: 25 reactions and 27 genes.

1. 3-deoxy-D-arabino-heptulosonate 7-phosphate synthetase, EC 2.5.1.54
   D-Erythrose 4-phosphate + H2O + Phosphoenolpyruvate => 2-Dehydro-3-deoxy-D-arabino-heptonate 7-phosphate + Phosphate  (cytosol)
   Genes: ABAYE1658 or ABAYE1989

2. 3-dehydroquinate synthase, EC 4.2.3.4
   2-Dehydro-3-deoxy-D-arabino-heptonate 7-phosphate => 3-Dehydroquinate + Phosphate  (cytosol)
   Genes: ABAYE0296

3. 3-dehydroquinate dehydratase, irreversible, EC 4.2.1.10
   3-Dehydroquinate <=> 3-Dehydroshikimate + H2O  (cytosol)
   Genes: ABAYE1539 or ABAYE1682

4. Shikimate dehydrogenase, EC 1.1.1.25, 1.1.1.282
   3-Dehydroshikimate + H+ + NADPH => NADP+ + Shikimate  (cytosol)
   Genes: ABAYE0377

5. Shikimate kinase, EC 2.7.1.71
   ATP C10H12N5O13P3 + Shikimate => ADP C10H12N5O10P2 + H+ + Shikimate 5-phosphate  (cytosol)
   Genes: ABAYE0295

6. 3-phosphoshikimate 1-carboxyvinyltransferase, EC 2.5.1.19
   Phosphoenolpyruvate + Shikimate 5-phosphate => 5-O-(1-Carboxyvinyl)-3-phosphoshikimate + Phosphate  (cytosol)
   Genes: ABAYE1207

7. Chorismate synthase, EC 4.2.3.5
   5-O-(1-Carboxyvinyl)-3-phosphoshikimate => Chorismate + Phosphate  (cytosol)
   Genes: ABAYE1953

8. Anthranilate synthase, EC 4.1.3.27
   Chorismate + L-Glutamine => Anthranilate + L-Glutamate + H+ + Pyruvate  (cytosol)
   Genes: ABAYE1123 or ABAYE3497

9. Anthranilate phosphoribosyltransferase, EC 2.4.2.18
   Anthranilate + 5-Phospho-alpha-D-ribose 1-diphosphate => Diphosphate + N-(5-Phospho-D-ribosyl)anthranilate  (cytosol)
   Genes: ABAYE1119

10. Phosphoribosylanthranilate isomerase (irreversible), EC 5.3.1.24
   N-(5-Phospho-D-ribosyl)anthranilate => 1-(2-Carboxyphenylamino)-1-deoxy-D-ribulose 5-phosphate  (cytosol)
   Genes: ABAYE0607

11. Indole-3-glycerol-phosphate synthase, EC 4.1.1.48
   1-(2-Carboxyphenylamino)-1-deoxy-D-ribulose 5-phosphate + H+ => C'-(3-Indolyl)-glycerol 3-phosphate + CO2 + H2O  (cytosol)
   Genes: ABAYE1118

12. Tryptophan synthase (indoleglycerol phosphate), EC 4.2.1.20
   C'-(3-Indolyl)-glycerol 3-phosphate + L-Serine => Glyceraldehyde 3-phosphate + H2O + L-Tryptophan  (cytosol)
   Genes: ABAYE0608 or ABAYE0613 or ABAYE1955

13. Tryptophan synthase (indoleglycerol phosphate), EC 4.1.2.8, 4.2.1.20
   C'-(3-Indolyl)-glycerol 3-phosphate <=> Glyceraldehyde 3-phosphate + Indole  (cytosol)
   Genes: ABAYE0613

14. Tryptophan synthase (indole), EC 4.2.1.122, 4.2.1.20
   Indole + L-Serine => H2O + L-Tryptophan  (cytosol)
   Genes: ABAYE0608 or ABAYE1955

15. Tyrosine transaminase  irreversible, EC 2.6.1.1, 2.6.1.5, 2.6.1.57
   3-(4-Hydroxyphenyl)pyruvate + L-Glutamate => 2-Oxoglutarate + L-Tyrosine  (cytosol)
   Genes: ABAYE0951 or ABAYE3130 or ABAYE3795

16. Tyrosyl-tRNA synthetase, EC 6.1.1.1
   ATP C10H12N5O13P3 + TRNA(Tyr) + L-Tyrosine => AMP C10H12N5O7P + Diphosphate + L-Tyrosyl-tRNA(Tyr)  (cytosol)
   Genes: ABAYE0014

17. Anthranilate synthase 2, EC 4.1.3.27
   Chorismate + Ammonium => Anthranilate + H2O + H+ + Pyruvate  (cytosol)
   Genes: ABAYE1123 or ABAYE3497

18. Chorismate mutase, EC 5.4.99.5
   Chorismate <=> Prephenate  (cytosol)
   Genes: ABAYE1206 or ABAYE1477

19. Prephenate dehydratase, EC 4.2.1.51, 4.2.1.91
   H+ + Prephenate => CO2 + H2O + Phenylpyruvate  (cytosol)
   Genes: ABAYE1206

20. Prephenate dehydrogenase, EC 1.3.1.12
   NAD+ + Prephenate => 3-(4-Hydroxyphenyl)pyruvate + CO2 + NADH  (cytosol)
   Genes: ABAYE1207

21. QSDH
   Pyrroloquinoline-quinone + Shikimate <=> 3-Dehydroshikimate + 2 H+ + Reduced pyrroloquinoline-quinone  (cytosol)
   Genes: ABAYE1685

22. Q3DHS
   3-Dehydroshikimate <=> 3,4-Dihydroxybenzoate  (cytosol)
   Genes: ABAYE1683

23. Quinate dehydrogenase  pyrroloquinoline quinone, EC 1.1.5.8, 1.1.99.25
   Pyrroloquinoline-quinone + Quinate <=> 3-Dehydroquinate + Reduced pyrroloquinoline-quinone  (cytosol)
   Genes: ABAYE1685

24. L-Arogenate hydro-lyase, EC 4.2.1.51, 4.2.1.91
   L-Arogenate => CO2 + H2O + L-Phenylalanine  (cytosol)
   Genes: ABAYE1206

25. Phenylalanyl-tRNA synthetase, EC 6.1.1.20
   ATP C10H12N5O13P3 + L-Phenylalanine + TRNA(Phe) => AMP C10H12N5O7P + L-Phenylalanyl-tRNA(Phe) + Diphosphate  (cytosol)
   Genes: ABAYE3159 and ABAYE3160

Subsystem: Phenylalanine, tyrosine and tryptophan biosynthesis